A KEGG organism pathway
Organism: Mycobacterium tuberculosis Haarlem/NITR202 (Prokaryotes > Bacteria > Actinomycetota > Mycobacterium)
The steps and any description are KEGG's general ones. This genome's genes are matched to them by orthology.

Reactions:
- 1,2-Dichloroethane => 2-Chloroethanol. 1,2-Dichloroethane + H2O <=> 2-Chloroethanol + Hydrochloric acid (R05284, EC 3.8.1.5). Catalysed by haloalkane dehalogenase: I917_18205.
- Chloroacetaldehyde => Chloroacetic acid. Chloroacetaldehyde + NAD+ + H2O <=> Chloroacetic acid + NADH + H+ (R05286, EC 1.2.1.3). Catalysed by aldehyde dehydrogenase (NAD+): I917_23140.
- trans-1,3-Dichloropropene => trans-3-Chloro-2-propene-1-ol. trans-1,3-Dichloropropene + H2O <=> trans-3-Chloro-2-propene-1-ol + Hydrochloric acid (R05367, EC 3.8.1.5). Catalysed by haloalkane dehalogenase: I917_18205.
- trans-3-Chloroallyl aldehyde => trans-3-Chloroacrylic acid. trans-3-Chloroallyl aldehyde + H2O <=> trans-3-Chloroacrylic acid + 2 H+ (R05237, EC 1.2.1.3). Catalysed by aldehyde dehydrogenase (NAD+): I917_23140.
- cis-1,3-Dichloropropene => cis-3-Chloro-2-propene-1-ol. cis-1,3-Dichloropropene + H2O <=> cis-3-Chloro-2-propene-1-ol + Hydrochloric acid (R05368, EC 3.8.1.5). Catalysed by haloalkane dehalogenase: I917_18205.
- cis-3-Chloroallyl aldehyde => cis-3-Chloroacrylic acid. cis-3-Chloroallyl aldehyde + H2O <=> cis-3-Chloroacrylic acid + 2 H+ (R05238, EC 1.2.1.3). Catalysed by aldehyde dehydrogenase (NAD+): I917_23140.

This pathway is Chloroalkane and chloroalkene degradation - Mycobacterium tuberculosis Haarlem/NITR202.
KEGG pathway mtuh00625
Class: Metabolism > Xenobiotics biodegradation and metabolism
